Glycerophospholipid metabolism in Lactiplantibacillus plantarum
Subsystem of Lactobacillus plantarum strain RI-123 (Tjmoutinho/Lactobacillus), a genome-scale metabolic model of Lactiplantibacillus plantarum. It holds 10 reactions and 11 genes.
The model file names no subsystems; reactions are grouped by the subsystem or pathway that their identifiers have in BiGG, VMH, KEGG or MetaCyc, so a group may be only a fragment of its pathway.

1. sn-Glycero-3-phosphocholine glycerophosphohydrolase (rxn00758_c), EC 3.1.4.2, 3.1.4.46
   H2O + Glycerophosphocholine => H+ + Glycerol-3-phosphate + Choline  (cytosol)
   Genes: 1590_._368_._peg_._1694 or 1590_._368_._peg_._2195 or 1590_._368_._peg_._299

2. sn-Glycerol-3-phosphate:oxygen 2-oxidoreductase (rxn00614_c), EC 1.1.3.21
   O2 + Glycerol-3-phosphate => H2O2 + Glycerone-phosphate  (cytosol)
   Genes: 1590_._368_._peg_._3223

3. sn-Glycerol-3-phosphate:NADP+ 2-oxidoreductase (rxn00612_c), EC 1.1.1.94
   NADP + Glycerol-3-phosphate <=> NADPH + H+ + Glycerone-phosphate  (cytosol)
   Genes: 1590_._368_._peg_._70 or 1590_._368_._peg_._70

4. sn-Glycerol-3-phosphate:NAD+ 2-oxidoreductase (rxn00611_c), EC 1.1.1.8, 1.1.1.94
   NAD + Glycerol-3-phosphate <=> NADH + H+ + Glycerone-phosphate  (cytosol)
   Genes: 1590_._368_._peg_._70 or 1590_._368_._peg_._70

5. Acyl-CoA:glycerone-phosphate O-acyltransferase (rxn05919_c), EC 2.3.1.42
   Glycerone-phosphate + Acyl-CoA <=> CoA + Acylglycerone phosphate  (cytosol)
   Genes: 1590_._368_._peg_._2461

6. sn-Glycero-3-phosphoethanolamine glycerophosphohydrolase (rxn01073_c), EC 3.1.4.2, 3.1.4.46
   H2O + Glycerophosphoethanolamine <=> H+ + Glycerol-3-phosphate + Aminoethanol  (cytosol)
   Genes: 1590_._368_._peg_._1694 or 1590_._368_._peg_._2195 or 1590_._368_._peg_._299

7. CTP:sn-glycerol-3-phosphate cytidylyltransferase (rxn00621_c), EC 2.7.7.39
   CTP + Glycerol-3-phosphate <=> PPi + CDPglycerol  (cytosol)
   Genes: 1590_._368_._peg_._1187 or 1590_._368_._peg_._2004

8. ethanolamine ammonia-lyase (acetaldehyde-forming) (rxn00539_c), EC 4.3.1.7
   Aminoethanol <=> NH3 + Acetaldehyde  (cytosol)
   Genes: 1590_._368_._peg_._2678

9. ATP:choline phosphotransferase (rxn00751_c), EC 2.7.1.32
   ATP + Choline <=> ADP + H+ + Phosphocholine  (cytosol)
   Genes: 1590_._368_._peg_._441

10. CTP:ethanolamine-phosphate cytidylyltransferase (rxn01479_c), EC 2.7.7.14
   CTP + Phosphoethanolamine <=> PPi + CDPethanolamine  (cytosol)
   Genes: 1590_._368_._peg_._1835

Genes: 1590_._368_._peg_._2678, 1590_._368_._peg_._3223, 1590_._368_._peg_._70, 1590_._368_._peg_._1694, 1590_._368_._peg_._2195, 1590_._368_._peg_._299, 1590_._368_._peg_._1835, 1590_._368_._peg_._441, 1590_._368_._peg_._2461, 1590_._368_._peg_._1187, 1590_._368_._peg_._2004